Atrazine degradation in Latilactobacillus sakei
Subsystem of Lactobacillus sakei strain RI-410 (Tjmoutinho/Lactobacillus), a genome-scale metabolic model of Latilactobacillus sakei. It holds 4 reactions and 4 genes.
The model file names no subsystems; reactions are grouped by the subsystem or pathway that their identifiers have in BiGG, VMH, KEGG or MetaCyc, so a group may be only a fragment of its pathway.

- H2O + H+ + Cyromazine <-> NH3 + N-Cyclopropylammeline in the cytosol. rxn04779 (EC 3.5.4.-), encoded by 1599__SBML_DOT)SBML_DOT__peg_._1447.
- H2O + H+ + N-Cyclopropylammeline <-> NH3 + N-Cyclopropylammelide in the cytosol. rxn04780 (EC 3.5.4.-), encoded by 1599__SBML_DOT)SBML_DOT__peg_._1447.
- H2O + H+ + N-Cyclopropylammelide <-> Cyanuric acid + Cyclopropylamine in the cytosol. rxn04781 (EC 3.5.4.-), encoded by 1599__SBML_DOT)SBML_DOT__peg_._1447.
- H2O + Biuret <-> NH3 + Allophanate in the cytosol. biuret amidohydrolase (EC 3.5.1.84), encoded by 1599__SBML_DOT)SBML_DOT__peg_._1177 or 1599__SBML_DOT)SBML_DOT__peg_._1464.